# Sulfur cycle - Bacillus sp. S3
KEGG pathway baca01320
Organism: Bacillus sp. S3 (Prokaryotes > Bacteria > Bacilli > Bacillus)
Projected from a reference pathway through KEGG orthologs, so not all of it need apply to this organism.
Class: Pathway map

Assimilatory sulfate reduction, sulfate => H2S (module M00176, complete in this genome)
1. Sulfate => Adenylyl sulfate. ATP + Sulfate <=> Diphosphate + Adenylyl sulfate (R00529, EC 2.7.7.4). Catalysed by sulfate adenylyltransferase: sat (FAY30_11390).
2. Adenylyl sulfate => 3'-Phosphoadenylyl sulfate. ATP + Adenylyl sulfate <=> ADP + 3'-Phosphoadenylyl sulfate (R00509, EC 2.7.1.25). Catalysed by adenylylsulfate kinase: cysC (FAY30_11395).
3. 3'-Phosphoadenylyl sulfate => Sulfite. Thioredoxin + 3'-Phosphoadenylyl sulfate <=> Thioredoxin disulfide + Sulfite + Adenosine 3',5'-bisphosphate (R02021, EC 1.8.4.8). Catalysed by phosphoadenosine phosphosulfate reductase: FAY30_11380.
4. Sulfite => Hydrogen sulfide. Hydrogen sulfide + 3 NADP+ + 3 H2O <=> Sulfite + 3 NADPH + 3 H+ (R00858, EC 1.8.1.2). Catalysed by sulfite reductase (NADPH) flavoprotein alpha-component: FAY30_11410; sulfite reductase (NADPH) hemoprotein beta-component: cysI (FAY30_11415).

Further reactions
  Thiosulfate => Tetrathionate. 2 Thiosulfate + 2 Ferricytochrome c <=> Tetrathionate + 2 Ferrocytochrome c (R00029, EC 1.8.2.2). Catalysed by thiosulfate dehydrogenase: FAY30_01760.
  Hydrogen sulfide => L-Cysteine. O-Acetyl-L-serine + Hydrogen sulfide <=> L-Cysteine + Acetate (R00897, EC 2.5.1.47). Catalysed by cysteine synthase: cysK (FAY30_00425), cysK (FAY30_12395).

Other genes on the map
  FAY30_04095: DoxX family membrane protein [K16937; EC 1.8.5.2]
  FAY30_05210: DoxX family protein [K16937; EC 1.8.5.2]
  FAY30_05385: DoxX family protein [K16937; EC 1.8.5.2]
  FAY30_22745: DoxX family protein [K16937; EC 1.8.5.2]

Modules complete in this genome
  Cysteine biosynthesis, serine => cysteine (M00021)
  Assimilatory sulfate reduction, sulfate => H2S (M00176)
